One subsystem of AGORA2 Salmonella enterica subsp enterica serovar Heidelberg str 41579, a genome-scale metabolic model of Salmonella enterica subsp enterica serovar Heidelberg str 41579, version 2.01: 12 reactions and 19 genes.

reaction | equation | compartment | EC | gene rule | PMID
Alanine Racemase | L-alanine ⇌ D-alanine | cytosol | 5.1.1.1 | 1124937.3.3306.peg or 1124937.3.3923.peg | -
D-alanine--D-alanine ligase (EC 6.3.2.4) | 2 D-alanine + ATP → ADP + D-Alanyl-D-alanine + H+ + phosphate | cytosol | 6.3.2.4 | - | -
D-Amino acid dehydrogenase | D-alanine + FAD + H2O → FADH2 + Ammonium + Pyruvate | cytosol | 1.4.99.1 | SEEH1579_RS40745 | -
N-Acetyl-L-Aspartate Amidohydrolase | N-acetyl-L-aspartate(2-) + H2O → Acetate + L-aspartate | cytosol | 3.5.1.15 | SEEH1579_RS33295 | -
Argininosuccinate Synthase | L-aspartate + ATP + L-citrulline → AMP + N(omega)-(L-Arginino)succinate + H+ + Diphosphate | cytosol | 6.3.4.5 | 1124937.3.2561_23.peg | -
Argininosuccinate Lyase | N(omega)-(L-Arginino)succinate ⇌ L-arginine + Fumarate | cytosol | 4.3.2.1 | 1124937.3.1242_26.peg or 1124937.3.2039_25.peg | -
Asparagine Synthase (Glutamine-Hydrolysing) | L-aspartate + ATP + L-glutamine + H2O → AMP + L-asparagine + L-glutamate + H+ + Diphosphate | cytosol | 6.3.5.4 | 1124937.3.488_11.peg | -
L Aspartate ammonia ligase ADP forming | L-aspartate + ATP + Ammonium ⇌ ADP + L-asparagine + H+ + phosphate | cytosol | - | WP_000442833.1 or SEEH1579_RS44790 | -
L-Asparagine Amidohydrolase / Cyanoamino Acid Metabolism / Nitrogen Metabolism Ec:3.5.1.1 Ec:3.5.1.38 | L-asparagine + H2O → L-aspartate + Ammonium | cytosol | 3.5.1.38 | 1124937.3.1745_16.peg or 1124937.3.3601_15.peg or 1124937.3.4134_15.peg | -
asparagine synthetase | L-aspartate + ATP + Ammonium → AMP + L-asparagine + H+ + Diphosphate | cytosol | 6.3.1.1 | 1124937.3.2689.peg | -
L-aspartase | L-aspartate → Fumarate + Ammonium | cytosol | 4.3.1.1 | SEEH1579_RS43260 or WP_000069440.1 | -
Aspartate Transaminase | 2-Oxoglutarate + L-aspartate ⇌ L-glutamate + Oxaloacetate | cytosol | 2.6.1.1 | 1124937.3.1579.peg or 1124937.3.2330.peg or 1124937.3.871.peg | -

Genes: 1124937.3.3306.peg, 1124937.3.3923.peg, 1124937.3.1242_26.peg, 1124937.3.2039_25.peg, 1124937.3.2561_23.peg, 1124937.3.488_11.peg, 1124937.3.2689.peg, WP_000442833.1, SEEH1579_RS44790, SEEH1579_RS43260, WP_000069440.1, 1124937.3.1579.peg, 1124937.3.2330.peg, 1124937.3.871.peg, SEEH1579_RS40745, SEEH1579_RS33295, 1124937.3.1745_16.peg, 1124937.3.3601_15.peg, 1124937.3.4134_15.peg

Subsystem: Alanine and aspartate metabolism